Purine and Pyrimidine Biosynthesis in an organism or community that the file does not name
Subsystem of ZS_bin_12_pep (JianfengLiu1/Biohydrogen_GEMs_iMeta), a genome-scale metabolic model of an organism or community that the file does not name. It holds 26 reactions and 25 genes.
The model file names no subsystems; reactions are grouped by the subsystem or pathway that their identifiers have in BiGG, VMH, KEGG or MetaCyc, so a group may be only a fragment of its pathway.

1. Adenylosuccinate synthase (ADSS), EC 6.3.4.4
   L-Aspartate + GTP + IMP => N6-(1,2-Dicarboxyethyl)-AMP + GDP + 2 H+ + Phosphate  (cytosol)
   Genes: ZS_bin_12_GM000928
   Rhea 15753, 15754; KEGG R01135; MetaNetX MNXR95495

2. Adenylsuccinate lyase (ADSL1r), EC 4.3.2.2
   N6-(1,2-Dicarboxyethyl)-AMP <=> AMP + Fumarate  (cytosol)
   Genes: ZS_bin_12_GM001870
   Rhea 16853, 16854; KEGG R01083; MetaNetX MNXR95493

3. Adenylosuccinate lyase (ADSL2r), EC 4.3.2.2
   (S)-2-[5-Amino-1-(5-phospho-D-ribosyl)imidazole-4-carboxamido]succinate <=> 5-Amino-1-(5-Phospho-D-ribosyl)imidazole-4-carboxamide + Fumarate  (cytosol)
   Genes: ZS_bin_12_GM001870
   Rhea 23920, 23921; KEGG R04559; MetaNetX MNXR108966

4. Phosphoribosylaminoimidazolecarboxamide formyltransferase (AICART), EC 2.1.2.3
   10-Formyltetrahydrofolate + 5-Amino-1-(5-Phospho-D-ribosyl)imidazole-4-carboxamide <=> 5-Formamido-1-(5-phospho-D-ribosyl)imidazole-4-carboxamide + 5,6,7,8-Tetrahydrofolate  (cytosol)
   Genes: ZS_bin_12_GM001040
   Rhea 22192, 22193; KEGG R04560; MetaNetX MNXR95639

5. IMP cyclohydrolase (IMPC), EC 2.1.2.3, 3.5.4.10
   H2O + IMP <=> 5-Formamido-1-(5-phospho-D-ribosyl)imidazole-4-carboxamide  (cytosol)
   Genes: ZS_bin_12_GM001040
   Rhea 18445, 18446; KEGG R01127; MetaNetX MNXR100783

6. Phosphoribosylglycinamide formyltransferase (GARFT), EC 2.1.2.2
   10-Formyltetrahydrofolate + N1-(5-Phospho-D-ribosyl)glycinamide <=> N2-Formyl-N1-(5-phospho-D-ribosyl)glycinamide + H+ + 5,6,7,8-Tetrahydrofolate  (cytosol)
   Genes: ZS_bin_12_GM001868 or ZS_bin_12_GM001876
   Rhea 15053, 15054; KEGG R04325; MetaNetX MNXR99623

7. Phosphoribosylformylglycinamidine synthase (PRFGS), EC 6.3.5.3
   ATP + N2-Formyl-N1-(5-phospho-D-ribosyl)glycinamide + L-Glutamine + H2O => ADP + 2-(Formamido)-N1-(5-phospho-D-ribosyl)acetamidine + L-Glutamate + 2 H+ + Phosphate  (cytosol)
   Genes: ZS_bin_12_GM001872 or (ZS_bin_12_GM001872 and ZS_bin_12_GM001873)
   Rhea 17129, 17130; MetaNetX MNXR138721

8. Phosphoribosylaminoimidazole synthase (PRAIS), EC 6.3.3.1
   ATP + 2-(Formamido)-N1-(5-phospho-D-ribosyl)acetamidine => ADP + 5-amino-1-(5-phospho-D-ribosyl)imidazole + H+ + Phosphate  (cytosol)
   Genes: ZS_bin_12_GM001868 or ZS_bin_12_GM001875
   Rhea 23032, 23033; MetaNetX MNXR138720

9. Phosphoribosylaminoimidazole carboxylase (AIRC2), EC 6.3.4.18
   5-amino-1-(5-phospho-D-ribosyl)imidazole + ATP + Bicarbonate => 5-phosphoribosyl-5-carboxyaminoimidazole + ADP + H+ + Phosphate  (cytosol)
   Genes: ZS_bin_12_GM001242
   Rhea 19317, 19318; MetaNetX MNXR95644

10. Phosphoribosylaminoimidazole carboxylase (mutase rxn) (AIRC3), EC 5.4.99.18
   5-amino-1-(5-phospho-D-ribosyl)imidazole-4-carboxylate <=> 5-phosphoribosyl-5-carboxyaminoimidazole  (cytosol)
   Genes: ZS_bin_12_GM001242
   Rhea 13193, 13194; KEGG R07405; MetaNetX MNXR95645

11. Fumarate dependent DHORD (DHORDfum), EC 1.3.98.1
   (S)-Dihydroorotate + Fumarate => Orotate + Succinate  (cytosol)
   Genes: ZS_bin_12_GM001964
   Rhea 30059, 30060; KEGG R01867; MetaNetX MNXR97425

12. Orotate phosphoribosyltransferase (ORPT), EC 2.4.2.10
   Orotidine 5'-phosphate + Diphosphate <=> Orotate + 5-Phospho-alpha-D-ribose 1-diphosphate  (cytosol)
   Genes: ZS_bin_12_GM001482
   Rhea 10380, 10381; KEGG R01870; MetaNetX MNXR102231

13. Glutamine phosphoribosyldiphosphate amidotransferase (GLUPRT), EC 2.4.2.14
   L-Glutamine + H2O + 5-Phospho-alpha-D-ribose 1-diphosphate => L-Glutamate + Diphosphate + 5-Phospho-beta-D-ribosylamine  (cytosol)
   Genes: ZS_bin_12_GM001874
   Rhea 14905, 14906; KEGG R01072; MetaNetX MNXR100287

14. Phosphoribosylglycinamide synthase (PRAGSr), EC 6.3.4.13
   ATP + Glycine + 5-Phospho-beta-D-ribosylamine <=> ADP + N1-(5-Phospho-D-ribosyl)glycinamide + H+ + Phosphate  (cytosol)
   Genes: ZS_bin_12_GM001868
   KEGG R04144; MetaNetX MNXR103139

15. GAR transformylase-T (GART), EC 2.1.2.-
   ATP + Formate + N1-(5-Phospho-D-ribosyl)glycinamide => ADP + N2-Formyl-N1-(5-phospho-D-ribosyl)glycinamide + H+ + Phosphate  (cytosol)
   Genes: ZS_bin_12_GM001876
   Rhea 24829, 24830; KEGG R06974; MetaNetX MNXR100042

16. Aspartate carbamoyltransferase (ASPCT), EC 2.1.3.2
   L-Aspartate + Carbamoyl phosphate => N-Carbamoyl-L-aspartate + H+ + Phosphate  (cytosol)
   Genes: ZS_bin_12_GM000012 or ZS_bin_12_GM001480
   Rhea 20013, 20014; KEGG R01397; MetaNetX MNXR96080

17. Dihydroorotase (DHORTS), EC 3.5.2.3
   (S)-Dihydroorotate + H2O <=> N-Carbamoyl-L-aspartate + H+  (cytosol)
   Rhea 24296, 24297; KEGG R01993; MetaNetX MNXR97428

18. CTP synthase (glutamine) (CTPS2), EC 6.3.4.2
   ATP + L-Glutamine + H2O + UTP => ADP + CTP + L-Glutamate + 2 H+ + Phosphate  (cytosol)
   Genes: ZS_bin_12_GM001712
   Rhea 26426, 26427; KEGG R00573; MetaNetX MNXR96945

19. Dihydroorotic acid (menaquinone-8) (DHORD5)
   (S)-Dihydroorotate + Menaquinone 8 => Menaquinol 8 + Orotate  (cytosol)
   Genes: ZS_bin_12_GM001346 and ZS_bin_12_GM001347
   Rhea 29199, 29200; MetaNetX MNXR97421

20. Dihydoorotic acid dehydrogenase  irreversible (DHORDi), EC 1.3.99.11
   (S)-Dihydroorotate + O2 => Hydrogen peroxide + Orotate  (cytosol)
   Genes: ZS_bin_12_GM001346
   Rhea 15441, 15442; MetaNetX MNXR97426

21. GMP synthase (GMPS), EC 6.3.5.2
   ATP + Ammonium + Xanthosine 5'-phosphate => AMP + GMP + 2 H+ + Diphosphate  (cytosol)
   Genes: ZS_bin_12_GM000768
   Rhea 18301, 18302; KEGG R01230; MetaNetX MNXR100383

22. Guanylate kinase  GMPdATP (GK2), EC 2.7.4.8
   DATP + GMP <=> DADP + GDP  (cytosol)
   Genes: ZS_bin_12_GM001976
   MetaNetX MNXR100145

23. GMP synthase (GMPS2), EC 6.3.5.2
   ATP + L-Glutamine + H2O + Xanthosine 5'-phosphate => AMP + L-Glutamate + GMP + 2 H+ + Diphosphate  (cytosol)
   Genes: ZS_bin_12_GM000768
   Rhea 11680, 11681; KEGG R01231; MetaNetX MNXR100384

24. Orotidine-5'-phosphate decarboxylase (OMPDC), EC 4.1.1.23
   H+ + Orotidine 5'-phosphate => CO2 + UMP  (cytosol)
   Genes: ZS_bin_12_GM001345 or ZS_bin_12_GM001482
   Rhea 11596, 11597; KEGG R00965; MetaNetX MNXR102190

25. Phosphoribosylaminoimidazolesuccinocarboxamide synthase (PRASCSi), EC 6.3.2.6
   5-amino-1-(5-phospho-D-ribosyl)imidazole-4-carboxylate + L-Aspartate + ATP => (S)-2-[5-Amino-1-(5-phospho-D-ribosyl)imidazole-4-carboxamido]succinate + ADP + H+ + Phosphate  (cytosol)
   Genes: ZS_bin_12_GM002240
   Rhea 22628, 22629; KEGG R04591; MetaNetX MNXR108987

26. YUMP synthetase (YUMPS)
   Alpha-D-Ribose 5-phosphate + Uracil <=> H2O + Pseudouridine 5 phosphate  (cytosol)
   Genes: ZS_bin_12_GM001230 or ZS_bin_12_GM001752 or (ZS_bin_12_GM000387 and ZS_bin_12_GM000517)
   MetaNetX MNXR103310